One subsystem of E. coli iJR904 (bioasp/meneco-pp), a genome-scale metabolic model of an organism or community that the file does not name: 4 reactions.
The model file names no subsystems; reactions are grouped by the subsystem or pathway that their identifiers have in BiGG, VMH, KEGG or MetaCyc, so a group may be only a fragment of its pathway.

1. Glyoxalate carboligase, EC 4.1.1.47
   2 Glyoxylate + H+ → CO2 + 2-Hydroxy-3-oxopropanoate  (cytosol)

2. Glycerate kinase, EC 2.7.1.31
   ATP C10H12N5O13P3 + (R)-Glycerate → ADP C10H12N5O10P2 + H+ + 3-Phospho-D-glycerate  (cytosol)

3. Glycolate dehydrogenase (NAD), EC 1.1.1.26, 1.1.1.29, 1.1.1.79
   Glyoxylate + H+ + Nicotinamide adenine dinucleotide - reduced → Nicotinamide adenine dinucleotide + Glycolate C2H3O3  (cytosol)

4. Glycolate dehydrogenase (NADP), EC 1.1.1.79
   Glyoxylate + H+ + Nicotinamide adenine dinucleotide phosphate - reduced → Nicotinamide adenine dinucleotide phosphate + Glycolate C2H3O3  (cytosol)

Subsystem: Glyoxylate Metabolism